Cardiolipin Biosynthesis CL(i-14:0/i-17:0/i-16:0/a-13:0)[rac] (SMP0458738)

Organism: Homo sapiens
Category: Metabolite Pathway / Metabolic

Description:
Cardiolipin (CL) is an important component of the inner mitochondrial membrane where it constitutes about 20% of the total lipid composition. It is essential for the optimal function of numerous enzymes that are involved in mitochondrial energy metabolism (Wikipedia). Cardiolipin biosynthesis occurs mainly in the mitochondria, but there also exists an alternative synthesis route for CDP-diacylglycerol that takes place in the endoplasmic reticulum. This second route may supplement this pathway. All membrane-localized enzymes are coloured dark green in the image. First, dihydroxyacetone phosphate (or glycerone phosphate) from glycolysis is used by the cytosolic enzyme glycerol-3-phosphate dehydrogenase [NAD(+)] to synthesize sn-glycerol 3-phosphate. Second, the mitochondrial outer membrane enzyme glycerol-3-phosphate acyltransferase esterifies an acyl-group to the sn-1 position of sn-glycerol 3-phosphate to form 1-acyl-sn-glycerol 3-phosphate (lysophosphatidic acid or LPA). Third, the enzyme 1-acyl-sn-glycerol-3-phosphate acyltransferase converts LPA into phosphatidic acid (PA or 1,2-diacyl-sn-glycerol 3-phosphate) by esterifying an acyl-group to the sn-2 position of the glycerol backbone. PA is then transferred to the inner mitochondrial membrane to continue cardiolipin synthesis. Fourth, magnesium-dependent phosphatidate cytidylyltransferase catalyzes the conversion of PA into CDP-diacylglycerol. Fifth, CDP-diacylglycerol--glycerol-3-phosphate 3-phosphatidyltransferase synthesizes phosphatidylglycerophosphate (PGP). Sixth, phosphatidylglycerophosphatase and protein-tyrosine phosphatase dephosphorylates PGP to form phosphatidylglycerol (PG). Last, cardiolipin synthase catalyzes the synthesis of cardiolipin by transferring a phosphatidyl group from a second CDP-diacylglycerol to PG. It requires a divalent metal cation cofactor.

Proteins:
Glycerol-3-phosphate dehydrogenase [NAD(+)], cytoplasmic (GPD1, P21695); 1-Acyl-sn-glycerol-3-phosphate acyltransferase epsilon (AGPAT5, Q9NUQ2); Phosphatidate cytidylyltransferase 2 (CDS2, O95674); CDP-diacylglycerol--glycerol-3-phosphate 3-phosphatidyltransferase, mitochondrial (PGS1, Q32NB8); Phosphatidylglycerophosphatase and protein-tyrosine phosphatase 1 (PTPMT1, Q8WUK0); Cardiolipin synthase (CRLS1, Q9UJA2); Glycerol-3-phosphate acyltransferase

Genes in the diagram:
GPAM

Metabolites:
CDP-DG(i-14:0/i-17:0); CDP-DG(i-16:0/a-13:0); Coenzyme A; Cytidine monophosphate; Cytidine triphosphate; Dihydroxyacetone phosphate; Glycerol 3-phosphate; Hydrogen Ion; Isoheptadecanoyl-CoA; Isotetradecanoyl-CoA; LysoPA(i-14:0/0:0); NAD; NADH; PA(i-14:0/i-17:0); PG(16:0/16:0); PGP(i-14:0/i-17:0); Phosphate; Pyrophosphate; Water

Reactions among these elements:
1. Dihydroxyacetone phosphate + NADH => Glycerol 3-phosphate + NAD; enzyme: Glycerol-3-phosphate dehydrogenase [NAD(+)], cytoplasmic (GPD1)
2. Isotetradecanoyl-CoA + Glycerol 3-phosphate => Coenzyme A + LysoPA(i-14:0/0:0); enzyme: Glycerol-3-phosphate acyltransferase (GPAM)
3. LysoPA(i-14:0/0:0) + Isoheptadecanoyl-CoA => PA(i-14:0/i-17:0) + Coenzyme A; enzyme: 1-Acyl-sn-glycerol-3-phosphate acyltransferase epsilon (AGPAT5)
4. Cytidine triphosphate + PA(i-14:0/i-17:0) => Pyrophosphate + CDP-DG(i-14:0/i-17:0); enzyme: Phosphatidate cytidylyltransferase 2 (CDS2)
5. CDP-DG(i-14:0/i-17:0) + Glycerol 3-phosphate => PGP(i-14:0/i-17:0) + Cytidine monophosphate; enzyme: CDP-diacylglycerol--glycerol-3-phosphate 3-phosphatidyltransferase, mitochondrial (PGS1)

References:
PMID 16678169, PMID 21173190, PMID 22409430, PMID 18238778, PMID 16460752, PMID 24549054, PMID 7772607, PMID 14702039, PMID 17974005